KBase model GCF_000612485.1: Pentose and glucuronate interconversions
Organism: Bordetella holmesii ATCC 51541
3 reactions and 3 genes.
The model file names no subsystems; reactions are grouped by the subsystem or pathway that their identifiers have in BiGG, VMH, KEGG or MetaCyc, so a group may be only a fragment of its pathway.

1. UTP:alpha-D-glucose-1-phosphate uridylyltransferase (rxn00213_c0), EC 2.7.7.9
   UTP + Glucose-1-phosphate <=> PPi + UDP-glucose  (cytosol)
   Genes: D560_RS01350

2. 2,5-dioxopentanoate:NADP+ 5-oxidoreductase (rxn00196_c0), EC 1.2.1.26, 1.2.1.3
   H2O + NADP + 2,5-Dioxopentanoate => NADPH + 2-Oxoglutarate + 2 H+  (cytosol)
   Genes: D560_RS11105

3. L-Arabitol:NADP+ 1-oxidoreductase (rxn01291_c0), EC 1.1.1.21
   NADP + L-Lyxitol <=> NADPH + H+ + L-Arabinose  (cytosol)
   Genes: D560_RS12550